Path2Models BMID000000142290: Pyrimidine metabolism
Organism: Deinococcus gobiensis (strain DSM 21396 / JCM 16679 / CGMCC 1.7299 / I-0)
71 reactions and 45 genes.
The model assigns no subsystems; reactions are grouped by the KEGG pathway of their KEGG reaction, so a group may be only a fragment of its pathway. Arrows are two-way because the pipeline did not curate directions.

1. ATP:UMP phosphotransferase (MNXR56029_i), EC 2.7.4.14, 2.7.4.22, 2.7.4.25, 2.7.4.4
   UDP + ADP <-> ATP + UMP(2-)  (intracellular)
   Genes: DGo_CA1841 or DGo_CA0216
   KEGG R00158

2. UMP:diphosphate phospho-alpha-D-ribosyltransferase (MNXR56037_i), EC 2.4.2.9
   uracil + 5-phosphoribosyl diphosphate <-> diphosphate(3-) + UMP(2-)  (intracellular)
   Genes: DGo_CA1660 or DGo_CA2068
   KEGG R00966

3. Orotidine-5'-phosphate:diphosphate phospho-alpha-D-ribosyl-transferase (MNXR55810_i), EC 2.4.2.10
   orotate + 5-phosphoribosyl diphosphate <-> diphosphate(3-) + orotidine 5'-phosphate(3-)  (intracellular)
   Genes: DGo_CA2740
   KEGG R01870

4. orotidine-5'-phosphate carboxy-lyase (UMP-forming) (MNXR3967_i), EC 4.1.1.23
   H(+) + orotidine 5'-phosphate(3-) <-> CO(2) + UMP(2-)  (intracellular)
   Genes: DGo_CA1707
   KEGG R00965

5. ATP:uridine 5'-phosphotransferase (MNXR5306_i), EC 2.7.1.48
   H(+) + ADP + UMP(2-) <-> uridine + ATP  (intracellular)
   Genes: DGo_CA2728
   KEGG R00964

6. UTP:uridine 5'-phosphotransferase (MNXR59210_i), EC 2.7.1.48
   2 H(+) + UDP + UMP(2-) <-> UTP (3-) + uridine  (intracellular)
   Genes: DGo_CA2728
   KEGG R00967

7. GTP:uridine 5'-phosphotransferase (MNXR56043_i), EC 2.7.1.48
   H(+) + uridine + GTP <-> H(+) + GDP(2-) + UMP(2-)  (intracellular)
   Genes: DGo_CA2728
   KEGG R00968

8. GTP:cytidine 5'-phosphotransferase (MNXR55181_i), EC 2.7.1.-, 2.7.1.48
   H(+) + cytidine + GTP <-> H(+) + GDP(2-) + CMP  (intracellular)
   Genes: DGo_CA2728
   KEGG R00517

9. ITP:uridine 5'-phosphotransferase (MNXR56044_i), EC 2.7.1.48
   2 H(+) + UMP(2-) + IDP <-> uridine + ITP(3-)  (intracellular)
   Genes: DGo_CA2728
   KEGG R00970

10. ITP:cytidine 5'-phosphotransferase (MNXR59209_i), EC 2.7.1.48
   2 H(+) + CMP + IDP <-> cytidine + ITP(3-)  (intracellular)
   Genes: DGo_CA2728
   KEGG R00962

11. ATP:cytidine 5'-phosphotransferase (MNXR1376_i), EC 2.7.1.-, 2.7.1.48, 2.7.1.76
   H(+) + CMP + ADP <-> ATP + cytidine  (intracellular)
   Genes: DGo_CA2728
   KEGG R00513

12. UTP:cytidine 5'-phosphotransferase (MNXR59163_i), EC 2.7.1.48
   2 H(+) + UDP + CMP <-> UTP (3-) + cytidine  (intracellular)
   Genes: DGo_CA2728
   KEGG R00516

13. dATP:cytidine 5'-phosphotransferase (MNXR59265_i), EC 2.7.1.48
   H(+) + CMP + dADP <-> dATP + cytidine  (intracellular)
   Genes: DGo_CA2728
   KEGG R01548

14. dGTP:cytidine 5'-phosphotransferase (MNXR59318_i), EC 2.7.1.48
   2 H(+) + CMP + dGDP <-> cytidine + dGTP(3-)  (intracellular)
   Genes: DGo_CA2728
   KEGG R02091

15. dTTP:cytidine 5'-phosphotransferase (MNXR59319_i), EC 2.7.1.48
   2 H(+) + dTDP + CMP <-> cytidine + dTTP(3-)  (intracellular)
   Genes: DGo_CA2728
   KEGG R02096

16. dCTP:cytidine 5'-phosphotransferase (MNXR59359_i), EC 2.7.1.48
   2 H(+) + CMP + dCDP <-> cytidine + dCTP(3-)  (intracellular)
   Genes: DGo_CA2728
   KEGG R02371

17. dUTP:cytidine 5'-phosphotransferase (MNXR59360_i), EC 2.7.1.48
   2 H(+) + CMP + dUDP <-> cytidine + dUTP(3-)  (intracellular)
   Genes: DGo_CA2728
   KEGG R02372

18. Cytidine-5'-monophosphate phosphohydrolase (MNXR3877_i), EC 3.1.3.1, 3.1.3.2, 3.1.3.5
   H2O + CMP <-> cytidine + phosphate  (intracellular)
   Genes: DGo_CA1774 or DGo_CA2925 or DGo_PA0058
   KEGG R00511

19. Cytidine aminohydrolase (MNXR1374_i), EC 3.5.4.5
   H(+) + H2O + cytidine <-> NH4(+) + uridine  (intracellular)
   Genes: DGo_CA1270
   KEGG R01878

20. CTP aminohydrolase (MNXR1476_i), EC 3.5.4.13
   H(+) + H2O + CTP(3-) <-> UTP (3-) + NH4(+)  (intracellular)
   Genes: DGo_CA2281
   KEGG R00568

21. UTP:ammonia ligase (ADP-forming) (MNXR1317_i), EC 6.3.4.2
   2 H(+) + CTP(3-) + ADP + phosphate <-> UTP (3-) + NH4(+) + ATP  (intracellular)
   Genes: DGo_CA2203
   KEGG R00571

22. dCTP aminohydrolase (MNXR1475_i), EC 3.5.4.13, 3.5.4.14
   H(+) + H2O + dCTP(3-) <-> NH4(+) + dUTP(3-)  (intracellular)
   Genes: DGo_CA2281
   KEGG R02325

23. dUTP:uridine 5'-phosphotransferase (MNXR59355_i), EC 2.7.1.48
   2 H(+) + dUDP + UMP(2-) <-> uridine + dUTP(3-)  (intracellular)
   Genes: DGo_CA2728
   KEGG R02332

24. ATP:dUDP phosphotransferase (MNXR55763_i), EC 2.7.4.6
   H(+) + ATP + dUDP <-> dUTP(3-) + ADP  (intracellular)
   Genes: DGo_CA0408
   KEGG R02331

25. dUTP nucleotidohydrolase (MNXR1816_i), EC 3.6.1.19, 3.6.1.23
   H2O + dUTP(3-) <-> H(+) + diphosphate(3-) + dUMP  (intracellular)
   Genes: DGo_CA2488
   KEGG R02100

26. 5,10-methylenetetrahydrofolate,NADPH:dUMP C-methyltransferase (MNXR16754_i), EC 2.1.1.148
   H(+) + (6R)-5,10-methylenetetrahydrofolate + dUMP + NADPH <-> dTMP + NADP(+) + (6S)-5,6,7,8-tetrahydrofolate  (intracellular)
   Genes: DGo_CA2416
   KEGG R06613

27. ATP:dTMP phosphotransferase (MNXR55303_i), EC 2.7.4.12, 2.7.4.9
   dTDP + ADP <-> dTMP + ATP  (intracellular)
   Genes: DGo_CA2637
   KEGG R02094

28. Thymidylate 5'-phosphohydrolase (MNXR3878_i), EC 3.1.3.35, 3.1.3.5
   H2O + dTMP <-> thymidine + phosphate  (intracellular)
   Genes: DGo_CA1774 or DGo_CA2925 or DGo_PA0058
   KEGG R01569

29. ATP:thymidine 5'-phosphotransferase (MNXR5091_i), EC 2.7.1.21
   H(+) + dTMP + ADP <-> ATP + thymidine  (intracellular)
   Genes: DGo_CA2342
   KEGG R01567

30. NADPH:oxidized-thioredoxin oxidoreductase (MNXR5117_i), EC 1.6.4.5, 1.8.1.9
   H(+) + thioredoxin disulfide + NADPH <-> thioredoxin + NADP(+)  (intracellular)
   Genes: DGo_CA0078 or DGo_CA1038 or DGo_CA2339
   KEGG R02016

31. 2'-Deoxyuridine 5'-diphosphate:oxidized-thioredoxin 2'-oxidoreductase (MNXR55892_i), EC 1.17.4.1
   thioredoxin + UDP <-> thioredoxin disulfide + H2O + dUDP  (intracellular)
   Genes: DGo_PA0202 or DGo_PA0203
   KEGG R02018

32. ATP:dUMP phosphotransferase (MNXR56041_i), EC 2.7.4.14, 2.7.4.22, 2.7.4.25, 2.7.4.4, 2.7.4.9, 2.7.4.-
   dUDP + ADP <-> dUMP + ATP  (intracellular)
   Genes: DGo_CA2637
   KEGG R02098

33. ATP:deoxyuridine 5'-phosphotransferase (MNXR1812_i), EC 2.7.1.21, 2.7.1.76
   H(+) + dUMP + ADP <-> ATP + 2'-deoxyuridine  (intracellular)
   Genes: DGo_CA2342
   KEGG R02099

34. Deoxycytidine aminohydrolase (MNXR1478_i), EC 3.5.4.14, 3.5.4.5
   H(+) + H2O + 2'-deoxycytidine <-> NH4(+) + 2'-deoxyuridine  (intracellular)
   Genes: DGo_CA1270
   KEGG R02485

35. deoxyuridine:orthophosphate 2-deoxy-D-ribosyltransferase (MNXR1813_i), EC 2.4.2.1, 2.4.2.2, 2.4.2.23, 2.4.2.4
   2'-deoxyuridine + phosphate <-> uracil + 2-deoxy-alpha-D-ribose 1-phosphate(2-)  (intracellular)
   Genes: DGo_CA1523
   KEGG R02484

36. uracil hydro-lyase (adding D-ribose 5-phosphate;pseudouridine-5'-phosphate-forming) (MNXR56054_i), EC 3.2.-.-, 4.2.1.70
   H2O + pseudouridine 5'-phosphate(2-) <-> uracil + D-ribose 5-phosphate  (intracellular)
   Genes: DGo_CA0354
   KEGG R01055

37. 2'-Deoxycytidine diphosphate:oxidized-thioredoxin 2'-oxidoreductase (MNXR55890_i), EC 1.17.4.1
   thioredoxin + CDP <-> thioredoxin disulfide + H2O + dCDP  (intracellular)
   Genes: DGo_PA0202 or DGo_PA0203
   KEGG R02024

38. dCTP:uridine 5'-phosphotransferase (MNXR59354_i), EC 2.7.1.48
   2 H(+) + dCDP + UMP(2-) <-> uridine + dCTP(3-)  (intracellular)
   Genes: DGo_CA2728
   KEGG R02327

39. ATP:dCDP phosphotransferase (MNXR55764_i), EC 2.7.4.6
   H(+) + ATP + dCDP <-> dCTP(3-) + ADP  (intracellular)
   Genes: DGo_CA0408
   KEGG R02326

40. Deoxycytidine triphosphate:DNA deoxynucleotidyltransferase (DNA-directed) (MNXR14584_i), EC 2.7.7.7
   diphosphate(3-) + DNA <-> dCTP(3-) + DNA  (intracellular)
   Genes: DGo_CA0002 or DGo_CA0849 or DGo_CA1437 or DGo_CA1455 or DGo_CA2511 or DGo_CA2827
   KEGG R00377

41. deoxythymidine triphosphate:DNA deoxynucleotidyltransferase (DNA-directed) (MNXR14585_i), EC 2.7.7.7
   diphosphate(3-) + DNA <-> dTTP(3-) + DNA  (intracellular)
   Genes: DGo_CA0002 or DGo_CA0849 or DGo_CA1437 or DGo_CA1455 or DGo_CA2511 or DGo_CA2827
   KEGG R00378

42. dTTP:uridine 5'-phosphotransferase (MNXR59320_i), EC 2.7.1.48
   2 H(+) + dTDP + UMP(2-) <-> uridine + dTTP(3-)  (intracellular)
   Genes: DGo_CA2728
   KEGG R02097

43. ATP:dTDP phosphotransferase (MNXR55761_i), EC 2.7.4.6
   H(+) + dTDP + ATP <-> dTTP(3-) + ADP  (intracellular)
   Genes: DGo_CA0408
   KEGG R02093

44. dATP:uridine 5'-phosphotransferase (MNXR59266_i), EC 2.7.1.48
   H(+) + dADP + UMP(2-) <-> dATP + uridine  (intracellular)
   Genes: DGo_CA2728
   KEGG R01549

45. dGTP:uridine 5'-phosphotransferase (MNXR59295_i), EC 2.7.1.48
   2 H(+) + dGDP + UMP(2-) <-> uridine + dGTP(3-)  (intracellular)
   Genes: DGo_CA2728
   KEGG R01880

46. Uridine 5'-monophosphate phosphohydrolase (MNXR3875_i), EC 3.1.3.1, 3.1.3.2, 3.1.3.25, 3.1.3.31, 3.1.3.5, 3.1.4.16
   H2O + UMP(2-) <-> uridine + phosphate  (intracellular)
   Genes: DGo_CA1774 or DGo_CA2925 or DGo_PA0058
   KEGG R00963

47. ATP:dCMP phosphotransferase (MNXR55188_i), EC 2.7.4.14, 2.7.4.25, 2.7.4.-
   dCDP + ADP <-> dCMP(2-) + ATP  (intracellular)
   Genes: DGo_CA0216
   KEGG R01665

48. 2'-Deoxycytidine 5'-monophosphate phosphohydrolase (MNXR3876_i), EC 3.1.3.-, 3.1.3.5
   H2O + dCMP(2-) <-> 2'-deoxycytidine + phosphate  (intracellular)
   Genes: DGo_CA1774 or DGo_CA2925 or DGo_PA0058
   KEGG R01664

49. dCDP nucleotidohydrolase (MNXR55753_i), EC 3.6.1.12, 3.6.1.15, 3.6.1.19, 3.6.1.6, 3.6.1.9
   H2O + dCDP <-> H(+) + dCMP(2-) + phosphate  (intracellular)
   Genes: DGo_CA0216
   KEGG R01667

50. UTP:RNA uridylyltransferase (MNXR59158_i), EC 2.7.7.48, 2.7.7.52, 2.7.7.6
   diphosphate(3-) + A 3'-phosphopolynucleotide <-> UTP (3-) + A 3'-phosphopolynucleotide  (intracellular)
   Genes: DGo_CA1134 or DGo_CA1135 or DGo_CA2563 or DGo_CA2670
   KEGG R00443

51. polyribonucleotide:phosphate uridylyltransferase (MNXR59153_i), EC 2.7.7.8
   UDP + A 3'-phosphopolynucleotide <-> A 3'-phosphopolynucleotide + phosphate  (intracellular)
   Genes: DGo_CA0139
   KEGG R00438

52. CTP:RNA cytidylyltransferase (DNA-directed) (MNXR59157_i), EC 2.7.7.48, 2.7.7.6
   A 3'-phosphopolynucleotide + CTP(3-) <-> diphosphate(3-) + A 3'-phosphopolynucleotide  (intracellular)
   Genes: DGo_CA1134 or DGo_CA1135 or DGo_CA2563 or DGo_CA2670
   KEGG R00442

53. polyribonucleotide:phosphate cytidylyltransferase (MNXR59155_i), EC 2.7.7.8
   CDP + A 3'-phosphopolynucleotide <-> A 3'-phosphopolynucleotide + phosphate  (intracellular)
   Genes: DGo_CA0139
   KEGG R00440

54. Uridine triphosphate pyrophosphohydrolase (MNXR3903_i), EC 3.1.3.31, 3.1.4.1, 3.6.1.19, 3.6.1.23, 3.6.1.8, 3.6.1.9
   H(+) + diphosphate(3-) + UMP(2-) <-> UTP (3-) + H2O  (intracellular)
   Genes: DGo_CA2488
   KEGG R00662

55. ATP:UDP phosphotransferase (MNXR55759_i), EC 2.7.4.6
   H(+) + UDP + ATP <-> UTP (3-) + ADP  (intracellular)
   Genes: DGo_CA0408
   KEGG R00156

56. UTP:L-glutamine amido-ligase (ADP-forming) (MNXR32700_i), EC 6.3.4.2
   2 H(+) + CTP(3-) + ADP + L-glutamate + phosphate <-> UTP (3-) + H2O + ATP + L-glutamine zwitterion  (intracellular)
   Genes: DGo_CA2203
   KEGG R00573

57. hydrogen-carbonate:L-glutamine amido-ligase (ADP-forming, carbamate-phosphorylating) (MNXR33037_i), EC 6.3.5.5
   H2O + 2 ATP + L-glutamine zwitterion + bicarbonate <-> 2 H(+) + carbamoyl phosphate(2-) + 2 ADP + L-glutamate + phosphate  (intracellular)
   Genes: DGo_CA0382 or DGo_CA0398
   KEGG R00575

58. carbamoyl-phosphate:L-aspartate carbamoyltransferase (MNXR856_i), EC 2.1.3.2
   H(+) + N-carbamoyl-L-aspartate(2-) + phosphate <-> carbamoyl phosphate(2-) + L-aspartate(1-)  (intracellular)
   Genes: DGo_CA2069
   KEGG R01397

59. Cytidine:orthophosphate alpha-D-ribosyltransferase (MNXR4547_i), EC 2.4.2.2
   cytidine + phosphate <-> alpha-D-ribose 1-phosphate(2-) + cytosine  (intracellular)
   Genes: DGo_CA0239
   KEGG R02296

60. Cytidine ribohydrolase (MNXR57736_i), EC 3.2.2.1, 3.2.2.3, 3.2.2.8
   H2O + cytidine <-> beta-D-ribose + cytosine  (intracellular)
   Genes: DGo_CA0239
   KEGG R02137

61. (S)-dihydroorotate:fumarate oxidoreductase (MNXR9364_i), EC 1.3.98.1
   orotate + succinate(2-) <-> (S)-dihydroorotate + fumarate(2-)  (intracellular)
   Genes: DGo_CA1165
   KEGG R01867

62. (S)-dihydroorotate amidohydrolase (MNXR1576_i), EC 3.5.2.3
   H2O + (S)-dihydroorotate <-> H(+) + N-carbamoyl-L-aspartate(2-)  (intracellular)
   Genes: DGo_CA2072
   KEGG R01993

63. (S)-dihydroorotate:quinone oxidoreductase (MNXR59294_i), EC 1.3.5.2
   orotate + a quinol <-> a quinone + (S)-dihydroorotate  (intracellular)
   Genes: DGo_CA1165
   KEGG R01868

64. (S)-dihydroorotate:NAD+ oxidoreductase (MNXR5700_i), EC 1.3.1.14, 1.3.3.2, 1.3.99.11
   H(+) + NADH(2-) + orotate <-> (S)-dihydroorotate + NAD(+)  (intracellular)
   Genes: DGo_CA1165
   KEGG R01869

65. 5,6-Dihydrouracil amidohydrolase (MNXR1580_i), EC 3.5.2.2
   H2O + 5,6-dihydrouracil <-> H(+) + N-carbamoyl-beta-alaninate  (intracellular)
   Genes: DGo_CA0638
   KEGG R02269

66. ATP:CDP phosphotransferase (MNXR55760_i), EC 2.7.4.3, 2.7.4.6
   H(+) + CDP + ATP <-> CTP(3-) + ADP  (intracellular)
   Genes: DGo_CA0408
   KEGG R00570

67. ATP:CMP phosphotransferase (MNXR55182_i), EC 2.7.4.14, 2.7.4.25, 2.7.4.3
   CDP + ADP <-> ATP + CMP  (intracellular)
   Genes: DGo_CA0216
   KEGG R00512

68. 5,6-Dihydrothymine amidohydrolase (MNXR55230_i), EC 3.5.2.2
   H2O + 5,6-dihydrothymine <-> H(+) + 3-ureido-isobutyrate  (intracellular)
   Genes: DGo_CA0638
   KEGG R03055

69. ATP:pseudouridine 5'-phosphotransferase (MNXR8046_i), EC 2.7.1.83
   H(+) + pseudouridine 5'-phosphate(2-) + ADP <-> ATP + pseudouridine  (intracellular)
   Genes: DGo_CA0353
   KEGG R03315

70. 2',3'-Cyclic UMP 3'-nucleotidohydrolase (MNXR34_i), EC 3.1.4.16
   H2O + 2',3'-cyclic UMP <-> H(+) + 3'-UMP  (intracellular)
   Genes: DGo_CA0962
   KEGG R03538

71. 2',3'-Cyclic CMP 3'-nucleotidohydrolase (MNXR35_i), EC 3.1.4.16
   H2O + 2',3'-cyclic CMP <-> H(+) + 3'-CMP  (intracellular)
   Genes: DGo_CA0962
   KEGG R03929